# Cardiolipin Biosynthesis CL(a-13:0/a-13:0/a-17:0/i-19:0) (SMP0043710, PW044614)

Organism: Homo sapiens
Category: Disease

## Reactions and transport
1. NADH + Dihydroxyacetone phosphate + Hydrogen Ion => NAD + Glycerol 3-phosphate; catalyst: Glycerol-3-phosphate dehydrogenase [NAD(+)], cytoplasmic (GPD1)
2. Anteisotridecanoyl-CoA + Glycerol 3-phosphate => Coenzyme A + LPA(a-13:0/0:0); catalyst: Glycerol-3-phosphate acyltransferase 1, mitochondrial (GPAM)
3. Anteisotridecanoyl-CoA + LPA(a-13:0/0:0) => Coenzyme A + PA(a-13:0/a-13:0); catalyst: 1-acyl-sn-glycerol-3-phosphate acyltransferase epsilon (AGPAT5)
4. Cytidine triphosphate + PA(a-13:0/a-13:0) => CDP-DG(a-13:0/a-13:0) + Pyrophosphate; catalyst: Phosphatidate cytidylyltransferase 2 (CDS2); EC 2.7.7.41
5. CDP-DG(a-13:0/a-13:0) + Glycerol 3-phosphate => Cytidine monophosphate + PGP(a-13:0/a-13:0); catalyst: CDP-diacylglycerol--glycerol-3-phosphate 3-phosphatidyltransferase, mitochondrial (PGS1); EC 2.7.8.5
6. Water + PGP(a-13:0/a-13:0) => Phosphate + PG(a-13:0/a-13:0); catalyst: Phosphatidylglycerophosphatase and protein-tyrosine phosphatase 1 (PTPMT1)
7. CDP-DG(a-17:0/i-19:0) + PG(a-13:0/a-13:0) => Cytidine monophosphate + CL(a-13:0/a-13:0/a-17:0/i-19:0); catalyst: Cardiolipin synthase (CRLS1)

## Linked pathways
Glycolysis via Dihydroxyacetone phosphate

## Proteins
Phosphatidate cytidylyltransferase 2 (CDS2, O95674); Cardiolipin synthase (CRLS1, Q9UJA2); CDP-diacylglycerol--glycerol-3-phosphate 3-phosphatidyltransferase, mitochondrial (PGS1, Q32NB8); Glycerol-3-phosphate acyltransferase 1, mitochondrial (GPAM, Q9HCL2); Glycerol-3-phosphate dehydrogenase [NAD(+)], cytoplasmic (GPD1, P21695); Phosphatidylglycerophosphatase and protein-tyrosine phosphatase 1 (PTPMT1, Q8WUK0); 1-acyl-sn-glycerol-3-phosphate acyltransferase epsilon (AGPAT5, Q9NUQ2)

## Metabolites
Anteisotridecanoyl-CoA; CDP-DG(a-13:0/a-13:0); CDP-DG(a-17:0/i-19:0); CL(a-13:0/a-13:0/a-17:0/i-19:0); Coenzyme A; Cytidine monophosphate; Cytidine triphosphate; Dihydroxyacetone phosphate; Glycerol 3-phosphate; Hydrogen Ion; LPA(a-13:0/0:0); NAD; NADH; PA(a-13:0/a-13:0); PG(a-13:0/a-13:0); PGP(a-13:0/a-13:0); Phosphate; Pyrophosphate; Water

## Description
Cardiolipin (CL) is an important component of the inner mitochondrial membrane where it constitutes about 20% of the total lipid composition. It is essential for the optimal function of numerous enzymes that are involved in mitochondrial energy metabolism. (Wikipedia) Cardiolipin biosynthesis occurs mainly in the mitochondria, but there also exists an alternative synthesis route for CDP-diacylglycerol that takes place in the endoplasmic reticulum. This second route may supplement this pathway. All membrane-localized enzymes are coloured dark green in the image. First, dihydroxyacetone phosphate (or glycerone phosphate) from glycolysis is used by the cytosolic enzyme glycerol-3-phosphate dehydrogenase [NAD(+)] to synthesize sn-glycerol 3-phosphate. Second, the mitochondrial outer membrane enzyme glycerol-3-phosphate acyltransferase esterifies an acyl-group to the sn-1 position of sn-glycerol 3-phosphate to form 1-acyl-sn-glycerol 3-phosphate (lysophosphatidic acid or LPA). Third, the enzyme 1-acyl-sn-glycerol-3-phosphate acyltransferase converts LPA into phosphatidic acid (PA or 1,2-diacyl-sn-glycerol 3-phosphate) by esterifying an acyl-group to the sn-2 position of the glycerol backbone. PA is then transferred to the inner mitochondrial membrane to continue cardiolipin synthesis. Fourth, magnesium-dependent phosphatidate cytidylyltransferase catalyzes the conversion of PA into CDP-diacylglycerol. Fifth, CDP-diacylglycerol--glycerol-3-phosphate 3-phosphatidyltransferase synthesizes phosphatidylglycerophosphate (PGP). Sixth, phosphatidylglycerophosphatase and protein-tyrosine phosphatase dephosphorylates PGP to form phosphatidylglycerol (PG). Last, cardiolipin synthase catalyzes the synthesis of cardiolipin by transferring a phosphatidyl group from a second CDP-diacylglycerol to PG. It requires a divalent metal cation cofactor. Newly synthesized cardiolipins undergo remodeling, a process carried out by the enzyme tafazzin. A mutated tafazzin gene disrupts this post-synthetic remodeling and causes Barth syndrome (BTHS), an X-linked human disease (PMID: 16973164). BTHS patients seem to lack acyl specificity and consequently, many potential cardiolipin species can exist (PMID: 16226238).

## References
PMID 16678169, PMID 21173190, PMID 22409430, PMID 18238778, PMID 16460752, PMID 24549054, PMID 7772607, PMID 14702039, PMID 17974005